Biosynthesis of cofactors - Paraburkholderia caffeinilytica (part 1 of 2)
KEGG pathway pcaf01240
Organism: Paraburkholderia caffeinilytica (Prokaryotes > Bacteria > Betaproteobacteria > Paraburkholderia)
The steps and any description are KEGG's general ones. This genome's genes are matched to them by orthology.
Class: Pathway map

Ubiquinone biosynthesis, prokaryotes, chorismate (+ polyprenyl-PP) => ubiquinol (module M00117, complete in this genome):
1. Chorismate <=> 4-Hydroxybenzoate. 4-Hydroxybenzoate + Pyruvate <=> Chorismate (R01302, EC 4.1.3.40). Catalysed by chorismate lyase: DSC91_006285.
2. 4-Hydroxybenzoate + all-trans-Polyprenyl diphosphate => 4-Hydroxy-3-polyprenylbenzoate. all-trans-Polyprenyl diphosphate + 4-Hydroxybenzoate <=> 4-Hydroxy-3-polyprenylbenzoate + Diphosphate (R05000, EC 2.5.1.39). Catalysed by 4-hydroxybenzoate polyprenyltransferase: DSC91_005886.
3. 4-Hydroxy-3-polyprenylbenzoate => 2-Polyprenylphenol. 2-Polyprenylphenol + CO2 <=> 4-Hydroxy-3-polyprenylbenzoate (R04985, EC 4.1.1.98). Catalysed by 4-hydroxy-3-polyprenylbenzoate decarboxylase: DSC91_004503; flavin prenyltransferase: DSC91_004943.
4. 2-Polyprenylphenol => 2-Polyprenyl-6-hydroxyphenol. 2-Polyprenylphenol + NADPH + H+ + Oxygen <=> 2-Polyprenyl-6-hydroxyphenol + NADP+ + H2O (R08768, EC 1.14.13.240). Catalysed by 2-polyprenylphenol 6-hydroxylase: DSC91_004925.
5. 2-Polyprenyl-6-hydroxyphenol => 2-Polyprenyl-6-methoxyphenol. 2-Polyprenyl-6-hydroxyphenol + S-Adenosyl-L-methionine <=> 2-Polyprenyl-6-methoxyphenol + S-Adenosyl-L-homocysteine (R08769, EC 2.1.1.222). Catalysed by 2-polyprenyl-6-hydroxyphenyl methylase / 3-demethylubiquinone-9 3-methyltransferase: DSC91_004409.
6. 2-Polyprenyl-6-methoxyphenol => 2-Methoxy-6-all-trans-polyprenyl-1,4-benzoquinol. 2-Polyprenyl-6-methoxyphenol + Oxygen <=> 2-Methoxy-6-all-trans-polyprenyl-1,4-benzoquinol + H2O (R12658, EC 1.14.13.-). Catalysed by 2-octaprenyl-6-methoxyphenol hydroxylase: DSC91_004757.
7. 2-Methoxy-6-all-trans-polyprenyl-1,4-benzoquinol => 5-Methoxy-2-methyl-3-(all-trans-polyprenyl)benzene-1,4-diol. S-Adenosyl-L-methionine + 2-Methoxy-6-all-trans-polyprenyl-1,4-benzoquinol <=> S-Adenosyl-L-homocysteine + 5-Methoxy-2-methyl-3-(all-trans-polyprenyl)benzene-1,4-diol (R09737, EC 2.1.1.201). Catalysed by demethylmenaquinone methyltransferase / 2-methoxy-6-polyprenyl-1,4-benzoquinol methylase: DSC91_005816.
8. 5-Methoxy-2-methyl-3-(all-trans-polyprenyl)benzene-1,4-diol => 3-Demethylubiquinol. 5-Methoxy-2-methyl-3-(all-trans-polyprenyl)benzene-1,4-diol + Reduced acceptor + Oxygen <=> 3-Demethylubiquinol + Acceptor + H2O (R12067, EC 1.14.99.60). Catalysed by 3-demethoxyubiquinol 3-hydroxylase: DSC91_004899.
9. 3-Demethylubiquinol => Ubiquinol. S-Adenosyl-L-methionine + 3-Demethylubiquinol <=> S-Adenosyl-L-homocysteine + Ubiquinol (R12657, EC 2.1.1.64). Catalysed by 2-polyprenyl-6-hydroxyphenyl methylase / 3-demethylubiquinone-9 3-methyltransferase: DSC91_004409.

Pyrimidine ribonucleotide biosynthesis, UMP => UDP/UTP,CDP/CTP (module M00052, complete in this genome):
1. UMP <=> UDP. ATP + UMP <=> ADP + UDP (R00158, EC 2.7.4.22). Catalysed by uridylate kinase: DSC91_003776.
2. UDP <=> UTP. ATP + UDP <=> ADP + UTP (R00156, EC 2.7.4.6). Catalysed by nucleoside-diphosphate kinase: DSC91_003899.
3. UTP => CTP. ATP + UTP + Ammonia <=> ADP + Orthophosphate + CTP (R00571, EC 6.3.4.2). Catalysed by CTP synthase: DSC91_003917. Alternatively: ATP + UTP + L-Glutamine + H2O <=> ADP + Orthophosphate + CTP + L-Glutamate (R00573, EC 6.3.4.2). Catalysed by CTP synthase: DSC91_003917.
4. CTP <=> CDP. ATP + CDP <=> ADP + CTP (R00570, EC 2.7.4.6). Catalysed by nucleoside-diphosphate kinase: DSC91_003899.

Pantothenate biosynthesis, valine/L-aspartate => pantothenate (module M00119, complete in this genome):
1. L-Valine <=> 3-Methyl-2-oxobutanoic acid. L-Valine + 2-Oxoglutarate <=> 3-Methyl-2-oxobutanoic acid + L-Glutamate (R01214, EC 2.6.1.42). Catalysed by branched-chain amino acid aminotransferase: DSC91_004695.
2. 3-Methyl-2-oxobutanoic acid => 2-Dehydropantoate. 5,10-Methylenetetrahydrofolate + 3-Methyl-2-oxobutanoic acid + H2O <=> Tetrahydrofolate + 2-Dehydropantoate (R01226, EC 2.1.2.11). Catalysed by 3-methyl-2-oxobutanoate hydroxymethyltransferase: DSC91_005914.
3. 2-Dehydropantoate => (R)-Pantoate. (R)-Pantoate + NADP+ <=> 2-Dehydropantoate + NADPH + H+ (R02472, EC 1.1.1.169). Catalysed by 2-dehydropantoate 2-reductase: DSC91_001291, DSC91_002048, DSC91_003568, DSC91_007516.
4. New starting compound: L-Aspartate => beta-Alanine. L-Aspartate <=> beta-Alanine + CO2 (R00489, EC 4.1.1.11). Catalysed by aspartate 1-decarboxylase: DSC91_006153.
5. (R)-Pantoate + beta-Alanine => Pantothenate. ATP + (R)-Pantoate + beta-Alanine <=> AMP + Diphosphate + Pantothenate (R02473, EC 6.3.2.1). Catalysed by pantoate--beta-alanine ligase: DSC91_006154.

Biotin biosynthesis, pimeloyl-ACP/CoA => biotin (module M00123, complete in this genome):
1. Pimeloyl-[acyl-carrier protein] => 8-Amino-7-oxononanoate. Pimeloyl-[acyl-carrier protein] + L-Alanine <=> 8-Amino-7-oxononanoate + Acyl-carrier protein + CO2 (R10124, EC 2.3.1.47). Catalysed by 8-amino-7-oxononanoate synthase: DSC91_005618.
2. New starting compound: Pimeloyl-CoA => 8-Amino-7-oxononanoate. Pimeloyl-CoA + L-Alanine <=> 8-Amino-7-oxononanoate + CoA + CO2 (R03210, EC 2.3.1.47). Catalysed by 8-amino-7-oxononanoate synthase: DSC91_005618.
3. 8-Amino-7-oxononanoate => 7,8-Diaminononanoate. S-Adenosyl-L-methionine + 8-Amino-7-oxononanoate <=> S-Adenosyl-4-methylthio-2-oxobutanoate + 7,8-Diaminononanoate (R03231, EC 2.6.1.62). Catalysed by adenosylmethionine---8-amino-7-oxononanoate aminotransferase: DSC91_005619.
4. 7,8-Diaminononanoate => Dethiobiotin. ATP + 7,8-Diaminononanoate + CO2 <=> ADP + Orthophosphate + Dethiobiotin (R03182, EC 6.3.3.3). Catalysed by dethiobiotin synthetase: DSC91_005617.
5. Dethiobiotin => Biotin. Dethiobiotin + Sulfur donor + 2 S-Adenosyl-L-methionine + 2 e- + 2 H+ <=> Biotin + 2 L-Methionine + 2 5'-Deoxyadenosine (R01078, EC 2.8.1.6). Catalysed by biotin synthase: DSC91_005616.

Molybdenum cofactor biosynthesis, GTP => molybdenum cofactor (module M00880, complete in this genome):
1. GTP => (8S)-3',8-Cyclo-7,8-dihydroguanosine 5'-triphosphate. GTP + S-Adenosyl-L-methionine + Reduced acceptor <=> (8S)-3',8-Cyclo-7,8-dihydroguanosine 5'-triphosphate + 5'-Deoxyadenosine + L-Methionine + Acceptor (R09394, EC 4.1.99.22). Catalysed by GTP 3',8-cyclase: DSC91_004316.
2. (8S)-3',8-Cyclo-7,8-dihydroguanosine 5'-triphosphate => Precursor Z. (8S)-3',8-Cyclo-7,8-dihydroguanosine 5'-triphosphate + H2O <=> Precursor Z + Diphosphate (R11372, EC 4.6.1.17). Catalysed by cyclic pyranopterin monophosphate synthase: DSC91_004703.
3. Precursor Z => Molybdopterin. Precursor Z + 2 Thiocarboxy-[sulfur-carrier protein] <=> Molybdopterin + 2 Sulfur-carrier protein (R09395, EC 2.8.1.12). Catalysed by molybdopterin synthase catalytic subunit: DSC91_001151, DSC91_007062.
4. Molybdopterin => Adenylated molybdopterin. ATP + Molybdopterin <=> Diphosphate + Adenylated molybdopterin (R09726, EC 2.7.7.75). Catalysed by molybdopterin adenylyltransferase: DSC91_004360.
5. Adenylated molybdopterin => Molybdoenzyme molybdenum cofactor. Adenylated molybdopterin + Molybdate <=> Molybdoenzyme molybdenum cofactor + AMP + H2O (R09735, EC 2.10.1.1). Catalysed by molybdopterin molybdotransferase: DSC91_004318, DSC91_007060.

Glutathione biosynthesis, glutamate => glutathione (module M00118, complete in this genome):
1. L-Glutamate => gamma-L-Glutamyl-L-cysteine. ATP + L-Glutamate + L-Cysteine <=> ADP + Orthophosphate + gamma-L-Glutamyl-L-cysteine (R00894, EC 6.3.2.2). Catalysed by glutamate---cysteine ligase: DSC91_005353, DSC91_005695.
2. gamma-L-Glutamyl-L-cysteine => Glutathione. ATP + gamma-L-Glutamyl-L-cysteine + Glycine <=> ADP + Orthophosphate + Glutathione (R00497, EC 6.3.2.3). Catalysed by glutathione synthase: DSC91_005696.

Cobalamin biosynthesis, anaerobic, uroporphyrinogen III => sirohydrochlorin => cobyrinate a,c-diamide (module M00924, partly present):
1. Uroporphyrinogen III => Precorrin 2. 2 S-Adenosyl-L-methionine + Uroporphyrinogen III <=> 2 S-Adenosyl-L-homocysteine + Precorrin 2 (R03194, EC 2.1.1.107). Catalysed by uroporphyrin-III C-methyltransferase: DSC91_001575, DSC91_006123, DSC91_007460; uroporphyrinogen III methyltransferase / synthase: DSC91_006215.
2. Precorrin 2 => Sirohydrochlorin. Reaction R03947. No gene is listed for this step.
3. Sirohydrochlorin => Cobalt-sirohydrochlorin. Sirohydrochlorin + Cobalt ion <=> Cobalt-sirohydrochlorin + 2 H+ (R05807, EC 4.99.1.3). Catalysed by sirohydrochlorin cobaltochelatase: DSC91_006125.
4. Cobalt-sirohydrochlorin => Cobalt-factor III. Cobalt-sirohydrochlorin + S-Adenosyl-L-methionine <=> Cobalt-factor III + S-Adenosyl-L-homocysteine (R05808, EC 2.1.1.151). Catalysed by precorrin-2/cobalt-factor-2 C20-methyltransferase: DSC91_001305.
5. Cobalt-factor III => Cobalt-precorrin 4. S-Adenosyl-L-methionine + Cobalt-factor III + Reduced acceptor <=> S-Adenosyl-L-homocysteine + Cobalt-precorrin 4 + Acceptor (R11580, EC 2.1.1.272). Catalysed by cobalt-precorrin 5A hydrolase / cobalt-factor III methyltransferase / precorrin-3B C17-methyltransferase: DSC91_001304.
6. Cobalt-precorrin 4 => Cobalt-precorrin 5A. Cobalt-precorrin 4 + S-Adenosyl-L-methionine <=> Cobalt-precorrin 5A + S-Adenosyl-L-homocysteine (R05810, EC 2.1.1.271). Catalysed by precorrin-4/cobalt-precorrin-4 C11-methyltransferase: DSC91_001311.
7. Cobalt-precorrin 5A => Cobalt-precorrin 5B. Cobalt-precorrin 5A + H2O <=> Cobalt-precorrin 5B + Acetaldehyde (R07772, EC 3.7.1.12). Catalysed by cobalt-precorrin 5A hydrolase / cobalt-factor III methyltransferase / precorrin-3B C17-methyltransferase: DSC91_001304.
8. Cobalt-precorrin 5B => Cobalt-precorrin 6. Cobalt-precorrin 5B + S-Adenosyl-L-methionine <=> Cobalt-precorrin 6 + S-Adenosyl-L-homocysteine (R07773, EC 2.1.1.195). Catalysed by cobalt-precorrin-5B (C1)-methyltransferase: DSC91_001309.
9. Cobalt-precorrin 6 => Cobalt-dihydro-precorrin 6. Cobalt-precorrin 6 + NADH + H+ <=> Cobalt-dihydro-precorrin 6 + NAD+ (R05812, EC 1.3.1.106). Catalysed by precorrin-6A/cobalt-precorrin-6A reductase: DSC91_001310.
10. Cobalt-dihydro-precorrin 6 => Cobalt-precorrin 7. Cobalt-dihydro-precorrin 6 + S-Adenosyl-L-methionine <=> Cobalt-precorrin 7 + S-Adenosyl-L-homocysteine + CO2 (R07774, EC 2.1.1.196). Catalysed by precorrin-6B C5,15-methyltransferase / cobalt-precorrin-6B C5,C15-methyltransferase: DSC91_001308.
11. Cobalt-precorrin 7 => Cobalt-precorrin 8. Cobalt-precorrin 7 + S-Adenosyl-L-methionine <=> Cobalt-precorrin 8 + S-Adenosyl-L-homocysteine (R07775, EC 2.1.1.289). Catalysed by precorrin-6B C5,15-methyltransferase / cobalt-precorrin-6B C5,C15-methyltransferase: DSC91_001308.
12. Cobalt-precorrin 8 <=> Cobyrinate (R05814, EC 5.4.99.60). Catalysed by precorrin-8X/cobalt-precorrin-8 methylmutase: DSC91_001306.
13. Cobyrinate => Cob(II)yrinate a,c diamide. Cobyrinate + 2 L-Glutamine + 2 ATP + 2 H2O <=> Cob(II)yrinate a,c diamide + 2 L-Glutamate + 2 ADP + 2 Orthophosphate (R05815, EC 6.3.5.11). Catalysed by cobyrinic acid a,c-diamide synthase: DSC91_001578.

Heme biosynthesis, plants and bacteria, glutamate => heme (module M00121, partly present):
1. L-Glutamate => L-Glutamyl-tRNA(Glu). tRNA(Glu) + L-Glutamate + ATP <=> L-Glutamyl-tRNA(Glu) + Diphosphate + AMP (R05578, EC 6.1.1.17). Catalysed by glutamyl-tRNA synthetase: DSC91_003822.
2. L-Glutamyl-tRNA(Glu) => (S)-4-Amino-5-oxopentanoate. L-Glutamyl-tRNA(Glu) + NADPH + H+ <=> (S)-4-Amino-5-oxopentanoate + tRNA(Glu) + NADP+ (R04109, EC 1.2.1.70). Catalysed by glutamyl-tRNA reductase: DSC91_004939.
3. (S)-4-Amino-5-oxopentanoate => 5-Aminolevulinate. 5-Aminolevulinate <=> (S)-4-Amino-5-oxopentanoate (R02272, EC 5.4.3.8). Catalysed by glutamate-1-semialdehyde 2,1-aminomutase: DSC91_004488, DSC91_006911, DSC91_007477, DSC91_007672.
4. 5-Aminolevulinate => Porphobilinogen. 2 5-Aminolevulinate <=> Porphobilinogen + 2 H2O (R00036, EC 4.2.1.24). Catalysed by porphobilinogen synthase: DSC91_005031.
5. Porphobilinogen => Hydroxymethylbilane. 4 Porphobilinogen + H2O <=> Hydroxymethylbilane + 4 Ammonia (R00084, EC 2.5.1.61). Catalysed by hydroxymethylbilane synthase: DSC91_006214.
6. Hydroxymethylbilane => Uroporphyrinogen III. Hydroxymethylbilane <=> Uroporphyrinogen III + H2O (R03165, EC 4.2.1.75). Catalysed by uroporphyrinogen III methyltransferase / synthase: DSC91_006215.
7. Uroporphyrinogen III => Coproporphyrinogen III. Reaction R03197. No gene is listed for this step.
8. Coproporphyrinogen III => Protoporphyrinogen IX. Coproporphyrinogen III + Oxygen <=> Protoporphyrinogen IX + 2 CO2 + 2 H2O (R03220, EC 1.3.3.3). Catalysed by coproporphyrinogen III oxidase: DSC91_006359. Alternatively: Coproporphyrinogen III + 2 S-Adenosyl-L-methionine <=> Protoporphyrinogen IX + 2 CO2 + 2 L-Methionine + 2 5'-Deoxyadenosine (R06895, EC 1.3.98.3). Catalysed by oxygen-independent coproporphyrinogen III oxidase: DSC91_004517.
9. Protoporphyrinogen IX => Protoporphyrin. Protoporphyrinogen IX + 3 Acceptor <=> Protoporphyrin + 3 Reduced acceptor (R12605, EC 1.3.99.-). Catalysed by protoporphyrinogen IX oxidase: DSC91_004792.
10. Protoporphyrin => Heme. Protoporphyrin + Fe2+ <=> Heme + 2 H+ (R00310, EC 4.98.1.1). Catalysed by protoporphyrin/coproporphyrin ferrochelatase: DSC91_005907.

Cobalamin biosynthesis, cobyrinate a,c-diamide => cobalamin (module M00122, partly present):
1. Cob(II)yrinate a,c diamide => Adenosyl cobyrinate a,c diamide. 2 ATP + 2 Cob(II)yrinate a,c diamide + [Reduced NADPH---hemoprotein reductase] <=> 2 Triphosphate + 2 Adenosyl cobyrinate a,c diamide + [Oxidized NADPH---hemoprotein reductase] (R12184, EC 2.5.1.17). Catalysed by cob(I)alamin adenosyltransferase: DSC91_001577.
2. Adenosyl cobyrinate a,c diamide => Adenosyl cobyrinate hexaamide. Reaction R05225. No gene is listed for this step.
3. Adenosyl cobyrinate hexaamide => Adenosyl cobinamide. ATP + Adenosyl cobyrinate hexaamide + (R)-1-Aminopropan-2-ol <=> ADP + Orthophosphate + Adenosyl cobinamide (R07302, EC 6.3.1.10). Catalysed by cobalamin biosynthesis protein CobC: DSC91_006146; adenosylcobinamide-phosphate synthase: DSC91_004367, DSC91_006147.
4. Adenosyl cobinamide => Adenosyl cobinamide phosphate. Adenosyl cobinamide + ATP <=> Adenosyl cobinamide phosphate + ADP (R05221, EC 2.7.1.156). Catalysed by adenosylcobinamide kinase / adenosylcobinamide-phosphate guanylyltransferase: DSC91_006148. Alternatively: Adenosyl cobinamide + GTP <=> Adenosyl cobinamide phosphate + GDP (R06558, EC 2.7.1.156). Catalysed by adenosylcobinamide kinase / adenosylcobinamide-phosphate guanylyltransferase: DSC91_006148.
* Alternative to steps 3-4: Adenosyl cobyrinate hexaamide => Adenosyl cobinamide phosphate. Adenosyl cobyrinate hexaamide + D-1-Aminopropan-2-ol O-phosphate + ATP <=> Adenosyl cobinamide phosphate + ADP + Orthophosphate (R06529, EC 6.3.1.10). Catalysed by cobalamin biosynthesis protein CobC: DSC91_006146; adenosylcobinamide-phosphate synthase: DSC91_004367, DSC91_006147.
5. Adenosyl cobinamide phosphate => Adenosine-GDP-cobinamide. Adenosyl cobinamide phosphate + GTP <=> Adenosine-GDP-cobinamide + Diphosphate (R05222, EC 2.7.7.62). Catalysed by adenosylcobinamide kinase / adenosylcobinamide-phosphate guanylyltransferase: DSC91_006148.
6. New starting compound: Dimethylbenzimidazole => N1-(5-Phospho-alpha-D-ribosyl)-5,6-dimethylbenzimidazole. Nicotinate D-ribonucleotide + Dimethylbenzimidazole <=> Nicotinate + N1-(5-Phospho-alpha-D-ribosyl)-5,6-dimethylbenzimidazole + H+ (R04148, EC 2.4.2.21). Catalysed by nicotinate-nucleotide--dimethylbenzimidazole phosphoribosyltransferase: DSC91_006142.
7. N1-(5-Phospho-alpha-D-ribosyl)-5,6-dimethylbenzimidazole => alpha-Ribazole. N1-(5-Phospho-alpha-D-ribosyl)-5,6-dimethylbenzimidazole + H2O <=> alpha-Ribazole + Orthophosphate (R04594, EC 3.1.3.73). Catalysed by alpha-ribazole phosphatase: DSC91_006144.
8. Adenosine-GDP-cobinamide + alpha-Ribazole => Cobamide coenzyme. Cobamide coenzyme + GMP <=> Adenosine-GDP-cobinamide + alpha-Ribazole (R05223, EC 2.7.8.26). Catalysed by adenosylcobinamide-GDP ribazoletransferase: DSC91_006143.

Cobalamin biosynthesis, aerobic, uroporphyrinogen III => precorrin 2 => cobyrinate a,c-diamide (module M00925, partly present):
1. Uroporphyrinogen III => Precorrin 2. Reaction R03194 (DSC91_001575, DSC91_006123, DSC91_007460, DSC91_006215), as in step 1 of module M00924.
2. Precorrin 2 => Precorrin 3A. S-Adenosyl-L-methionine + Precorrin 2 <=> S-Adenosyl-L-homocysteine + Precorrin 3A + H+ (R03948, EC 2.1.1.130). Catalysed by precorrin-2/cobalt-factor-2 C20-methyltransferase: DSC91_001305.
3. Precorrin 3A => Precorrin 3B. Reaction R05217. No gene is listed for this step.
4. Precorrin 3B => Precorrin 4. S-Adenosyl-L-methionine + Precorrin 3B <=> S-Adenosyl-L-homocysteine + Precorrin 4 (R05180, EC 2.1.1.131). Catalysed by cobalt-precorrin 5A hydrolase / cobalt-factor III methyltransferase / precorrin-3B C17-methyltransferase: DSC91_001304.
5. Precorrin 4 => Precorrin 5. S-Adenosyl-L-methionine + Precorrin 4 <=> S-Adenosyl-L-homocysteine + Precorrin 5 (R05181, EC 2.1.1.133). Catalysed by precorrin-4/cobalt-precorrin-4 C11-methyltransferase: DSC91_001311.
6. Precorrin 5 => Precorrin 6X. Reaction R05219. No gene is listed for this step.
7. Precorrin 6X => Precorrin 6Y. Precorrin 6Y + NADP+ <=> Precorrin 6X + NADPH + H+ (R05150, EC 1.3.1.54). Catalysed by precorrin-6A/cobalt-precorrin-6A reductase: DSC91_001310.
8. Precorrin 6Y => Precorrin 8X. 2 S-Adenosyl-L-methionine + Precorrin 6Y <=> 2 S-Adenosyl-L-homocysteine + Precorrin 8X + CO2 (R05149, EC 2.1.1.132). Catalysed by precorrin-6B C5,15-methyltransferase / cobalt-precorrin-6B C5,C15-methyltransferase: DSC91_001308.
9. Precorrin 8X <=> Hydrogenobyrinate (R05177, EC 5.4.99.61). Catalysed by precorrin-8X/cobalt-precorrin-8 methylmutase: DSC91_001306.
10. Hydrogenobyrinate => Hydrogenobyrinate a,c diamide. Hydrogenobyrinate + 2 L-Glutamine + 2 ATP + 2 H2O <=> Hydrogenobyrinate a,c diamide + 2 Orthophosphate + 2 L-Glutamate + 2 ADP (R05224, EC 6.3.5.9). Catalysed by cobyrinic acid a,c-diamide synthase: DSC91_001578.
11. Hydrogenobyrinate a,c diamide => Cob(II)yrinate a,c diamide. Hydrogenobyrinate a,c diamide + Cobalt ion + ATP + H2O <=> Cob(II)yrinate a,c diamide + Orthophosphate + ADP + H+ (R05227, EC 6.6.1.2). Catalysed by cobaltochelatase CobN: DSC91_001573; cobaltochelatase CobS: DSC91_001354.

De novo pyrimidine biosynthesis, glutamine (+ PRPP) => UMP (module M00051, partly present):
1. L-Glutamine => Carbamoyl phosphate. 2 ATP + L-Glutamine + HCO3- + H2O <=> 2 ADP + Orthophosphate + L-Glutamate + Carbamoyl phosphate (R00575, EC 6.3.5.5). Catalysed by carbamoyl-phosphate synthase large subunit: DSC91_004251.
2. Carbamoyl phosphate => N-Carbamoyl-L-aspartate. Carbamoyl phosphate + L-Aspartate <=> Orthophosphate + N-Carbamoyl-L-aspartate (R01397, EC 2.1.3.2). Catalysed by aspartate carbamoyltransferase catalytic subunit: DSC91_001996, DSC91_006036.
3. N-Carbamoyl-L-aspartate => (S)-Dihydroorotate. (S)-Dihydroorotate + H2O <=> N-Carbamoyl-L-aspartate (R01993, EC 3.5.2.3). Catalysed by dihydroorotase: DSC91_004775, DSC91_006037.
4. (S)-Dihydroorotate => Orotate. (S)-Dihydroorotate + Quinone <=> Orotate + Hydroquinone (R01868, EC 1.3.5.2). Catalysed by dihydroorotate dehydrogenase: DSC91_006977. Alternatively: (S)-Dihydroorotate + NAD+ <=> Orotate + H+ + NADH (R01869, EC 1.3.1.14). Catalysed by dihydroorotate dehydrogenase electron transfer subunit: DSC91_002390; dihydroorotate dehydrogenase (NAD+) catalytic subunit: DSC91_002389, DSC91_006858.
5. Orotate + 5-Phospho-alpha-D-ribose 1-diphosphate => Orotidine 5'-phosphate. Orotidine 5'-phosphate + Diphosphate <=> Orotate + 5-Phospho-alpha-D-ribose 1-diphosphate (R01870, EC 2.4.2.10). Catalysed by orotate phosphoribosyltransferase: DSC91_005095.
6. Orotidine 5'-phosphate => UMP. Orotidine 5'-phosphate <=> UMP + CO2 (R00965, EC 4.1.1.23). Catalysed by orotidine-5'-phosphate decarboxylase: DSC91_004820.

Pimeloyl-ACP biosynthesis, BioC-BioH pathway, malonyl-ACP => pimeloyl-ACP (module M00572, partly present):
1. Malonyl-[acyl-carrier protein] => Malonyl-[acp] methyl ester. S-Adenosyl-L-methionine + Malonyl-[acyl-carrier protein] <=> S-Adenosyl-L-homocysteine + Malonyl-[acp] methyl ester (R09543, EC 2.1.1.197). Catalysed by malonyl-CoA O-methyltransferase: DSC91_005710.
2. Malonyl-[acp] methyl ester => 3-Ketoglutaryl-[acp] methyl ester. Malonyl-[acp] methyl ester + Malonyl-[acyl-carrier protein] <=> 3-Ketoglutaryl-[acp] methyl ester + CO2 + Acyl-carrier protein (R10115, EC 2.3.1.179, 2.3.1.41). Catalysed by 3-oxoacyl-[acyl-carrier-protein] synthase I: DSC91_004442, DSC91_004446; 3-oxoacyl-[acyl-carrier-protein] synthase II: DSC91_004444.
3. 3-Ketoglutaryl-[acp] methyl ester => 3-Hydroxyglutaryl-[acp] methyl ester. 3-Ketoglutaryl-[acp] methyl ester + NADPH + H+ <=> 3-Hydroxyglutaryl-[acp] methyl ester + NADP+ (R10116, EC 1.1.1.100). Catalysed by 3-oxoacyl-[acyl-carrier protein] reductase: DSC91_001963, DSC91_003382, DSC91_003400, DSC91_004302, DSC91_004443, DSC91_006218, DSC91_006364, DSC91_006552, DSC91_006819, DSC91_007185, DSC91_007215.
4. 3-Hydroxyglutaryl-[acp] methyl ester => Enoylglutaryl-[acp] methyl ester. 3-Hydroxyglutaryl-[acp] methyl ester <=> Enoylglutaryl-[acp] methyl ester + H2O (R10117, EC 4.2.1.59). Catalysed by 3-hydroxyacyl-[acyl-carrier-protein] dehydratase: DSC91_003766.
5. Enoylglutaryl-[acp] methyl ester => Glutaryl-[acp] methyl ester. Reaction R10118. No gene is listed for this step.
6. Glutaryl-[acp] methyl ester => 3-Ketopimeloyl-[acp] methyl ester. Glutaryl-[acp] methyl ester + Malonyl-[acyl-carrier protein] <=> 3-Ketopimeloyl-[acp] methyl ester + CO2 + Acyl-carrier protein (R10119, EC 2.3.1.179, 2.3.1.41). Catalysed by 3-oxoacyl-[acyl-carrier-protein] synthase I: DSC91_004442, DSC91_004446; 3-oxoacyl-[acyl-carrier-protein] synthase II: DSC91_004444.
7. 3-Ketopimeloyl-[acp] methyl ester => 3-Hydroxypimeloyl-[acp] methyl ester. 3-Ketopimeloyl-[acp] methyl ester + NADPH + H+ <=> 3-Hydroxypimeloyl-[acp] methyl ester + NADP+ (R10120, EC 1.1.1.100). Catalysed by 3-oxoacyl-[acyl-carrier protein] reductase: DSC91_001963, DSC91_003382, DSC91_003400, DSC91_004302, DSC91_004443, DSC91_006218, DSC91_006364, DSC91_006552, DSC91_006819, DSC91_007185, DSC91_007215.
